One subsystem of AnabaenaPCC7120 (extrevaro/CYANICA), a genome-scale metabolic model of an organism or community that the file does not name: 77 reactions and 132 genes.

reaction | equation | compartment | EC | gene rule | PMID
RT0001 | <-> Mn2+ + H+ | vegetative cell cytoplasm | - | all7601 | -
RT0002 | ATP + H2O -> ADP + Fe(III)dicitrate + Pi | vegetative cell cytoplasm | - | (all0388 or all1100 or all2147 or all2235 or all2609 or all2618 or all4923 or all0543 or alr2176 or alr2186 or alr2210 or alr2212 or alr2213 or alr2583 or alr2590 or alr2593 or alr2597 or alr2627 or alr3243 or alr3938 or alr4031) and (all0387 or all2585 or all2586 or alr3240 or alr4032) and (all0389 or all2584 or alr3241 or alr4033) | -
RT0003 | H+ [vegetative cell cytoplasm] + ATP [vegetative cell cytoplasm] + H2O [vegetative cell cytoplasm] -> ADP [vegetative cell cytoplasm] + Pi [vegetative cell cytoplasm] + schizokinen-Fe(III) [vegetative cell cytoplasm] + H+ [vegetative cell periplasm] | several | - | alr0397 | -
RT0006 | ATP + H2O -> ADP + Pi + Nitrite | vegetative cell cytoplasm | - | (alr0608 and alr0609 and alr0610 and alr0611) or (all3333 and all3334 and all3335 and all3035) | - Closed in the default model.
RT0007 | ATP + H2O -> ADP + Pi + Cyanate | vegetative cell cytoplasm | - | - | - Closed in the default model.
RT0008 | ATP + H2O -> ADP + Pi + L-Cysteine | vegetative cell cytoplasm | - | alr1519 and alr4164 and alr4165 and alr4166 and alr4167 | - Closed in the default model.
RT0009 | ATP + H2O -> ADP + Pi + L-Tyrosine | vegetative cell cytoplasm | - | alr1519 and alr4164 and alr4165 and alr4166 and alr4167 | - Closed in the default model.
RT0010 | ATP + H2O -> ADP + Pi + L-Tryptophan | vegetative cell cytoplasm | - | alr1519 and alr4164 and alr4165 and alr4166 and alr4167 | - Closed in the default model.
RT0011 | ATP + H2O -> ADP + Pi + L-Isoleucine | vegetative cell cytoplasm | - | alr1519 and alr4164 and alr4165 and alr4166 and alr4167 | - Closed in the default model.
RT0012 | ATP + H2O -> ADP + Pi + L-Valine | vegetative cell cytoplasm | - | alr1519 and alr4164 and alr4165 and alr4166 and alr4167 | - Closed in the default model.
RT0013 | ATP + H2O -> ADP + Pi + L-Aspartate | vegetative cell cytoplasm | - | alr1519 and alr4164 and alr4165 and alr4166 and alr4167 | - Closed in the default model.
RT0014 | ATP + H2O -> ADP + Pi + L-Threonine | vegetative cell cytoplasm | - | alr1519 and alr4164 and alr4165 and alr4166 and alr4167 | - Closed in the default model.
RT0015 | ATP + H2O -> ADP + Pi + L-Serine | vegetative cell cytoplasm | - | alr1519 and alr4164 and alr4165 and alr4166 and alr4167 | - Closed in the default model.
RT0016 | ATP + H2O -> ADP + Pi + L-Proline | vegetative cell cytoplasm | - | alr1519 and alr4164 and alr4165 and alr4166 and alr4167 | - Closed in the default model.
RT0017 | ATP + H2O -> ADP + Pi + L-Phenylalanine | vegetative cell cytoplasm | - | alr1519 and alr4164 and alr4165 and alr4166 and alr4167 | - Closed in the default model.
RT0018 | ATP + H2O -> ADP + Pi + L-Leucine | vegetative cell cytoplasm | - | alr1519 and alr4164 and alr4165 and alr4166 and alr4167 | - Closed in the default model.
RT0019 | ATP + H2O -> ADP + Pi + L-Methionine | vegetative cell cytoplasm | - | alr1519 and alr4164 and alr4165 and alr4166 and alr4167 | - Closed in the default model.
RT0020 | ATP + H2O -> ADP + Pi + Glycine | vegetative cell cytoplasm | - | alr1519 and alr4164 and alr4165 and alr4166 and alr4167 | - Closed in the default model.
RT0021 | ATP + H2O -> ADP + Pi + L-Alanine | vegetative cell cytoplasm | - | alr1519 and alr4164 and alr4165 and alr4166 and alr4167 | - Closed in the default model.
RT0022 | ATP + H2O -> ADP + Pi + L-Asparagine | vegetative cell cytoplasm | - | alr1519 and alr4164 and alr4165 and alr4166 and alr4167 | - Closed in the default model.
RT0023 | ATP + H2O -> ADP + Pi + L-Lysine | vegetative cell cytoplasm | - | alr1519 and alr4164 and alr4165 and alr4166 and alr4167 | - Closed in the default model.
RT0024 | ATP + H2O -> ADP + Pi + L-Ornithine | vegetative cell cytoplasm | - | alr1519 and alr4164 and alr4165 and alr4166 and alr4167 | - Closed in the default model.
RT0004 | schizokinen <-> | vegetative cell cytoplasm | - | alr0397 | -
RT0031 | ATP + H2O -> ADP + Pi + Bicarbonate | vegetative cell cytoplasm | - | alr2877 or alr2878 or alr2879 or alr2880 | -
RT0067 | Bicarbonate [vegetative cell cytoplasm] -> Bicarbonate [vegetative cell carboxysome] | several | - | - | -
RT0032 | -> Bicarbonate + Na+ | vegetative cell cytoplasm | - | all2134 or alr0986 | -
RT0033 | -> H+ + D-Glucose | vegetative cell cytoplasm | - | - | - Closed in the default model.
RT0034 | ATP + H2O -> ADP + Pi + L-Glutamine | vegetative cell cytoplasm | 3.6.3.- | alr3184 | - Closed in the default model.
RT0035 | ATP + H2O -> ADP + Pi + L-Arginine | vegetative cell cytoplasm | 3.6.3.- | alr3184 | - Closed in the default model.
RT0036 | -> L-Glutamate + Na+ | vegetative cell cytoplasm | - | all0342 or alr3026 or alr3027 or alr3429 | - Closed in the default model.
RT0037 | ATP + H2O -> ADP + Pi + L-Histidine | vegetative cell cytoplasm | - | alr1834 or all1047 or all1284 or all1046 or all2912 | - Closed in the default model.
RT0038 | ATP + H2O -> ADP + Pi + Urea | vegetative cell cytoplasm | - | all1951 or all1950 or all1949 or all1948 or all1947 | - Closed in the default model.
RT0039 | ATP + H2O -> ADP + Pi + Nitrate | vegetative cell cytoplasm | - | alr0608 or alr0609 or alr0610 or alr0611 | -
RT0040 | -> NH4+ | vegetative cell cytoplasm | - | alr0990 or alr0991 or alr0992 | - Closed in the default model.
RT0041 | ATP + H2O -> ADP + Pi + Sulfate | vegetative cell cytoplasm | 3.6.3.25 | all0322 or all0321 or all0320 or all0126 | -
RT0042 | -> Sulfate | vegetative cell cytoplasm | - | alr1635 or all1304 or alr1633 | -
RT0043 | ATP + H2O -> ADP + 2 Pi | vegetative cell cytoplasm | 3.6.3.27 | alr1094 or all0911 or all0910 or all0909 or all0907 or all0908 | -
RT0044 | ATP + H2O -> ADP + Pi + Iron chelate | vegetative cell cytoplasm | 3.6.3.34 | alr0543 or alr2176 or alr2186 or alr2210 or alr2212 or alr2213 or all0388 or all4923 or alr2583 or alr2590 or alr2593 or alr2597 or alr2627 or alr3243 or alr3938 or alr4031 or all1100 or all2147 or all2235 or all2609 or all2618 or all0387 or alr3240 or alr4032 or all2585 or all2586 or all0389 or alr3241 or alr4033 or all2584 | -
RT0045 | ATP + H2O -> ADP + Pi + Mn2+ | vegetative cell cytoplasm | - | all0830 or all3575 or all1748 | -
RT0046 | ATP + H2O -> ADP + Pi + K+ | vegetative cell cytoplasm | 3.6.3.12 | (all4246 and all4243 and all4245) or (all3151 and all3154 and all3153) | -
RT0047 | Na+ -> K+ | vegetative cell cytoplasm | - | all1800 or all1802 or alr4178 | -
RT0048 | ATP + H2O -> ADP + Pi + Zn2+ | vegetative cell cytoplasm | 3.6.3.- | alr7622 | -
RT0049 | ATP + H2O -> ADP + Pi + Ni2+ | vegetative cell cytoplasm | - | alr3944 and (alr3943 or alr3947) and (alr3945 or alr3948) and (alr3946 or alr3949) | -
RT0050 | ATP + H2O -> ADP + Pi + Co2+ | vegetative cell cytoplasm | - | alr3944 and (alr3943 or alr3947) and (alr3945 or alr3948) and (alr3946 or alr3949) | -
RT0051 | H2O + GTP -> Pi + Fe2+ + GDP | vegetative cell cytoplasm | - | alr2118 or alr2119 | -
RT0052 | -> Mg2+ | vegetative cell cytoplasm | - | all5184 or all1682 | -
RT0054 | ATP + H2O -> ADP + Pi + Ca2+ | vegetative cell cytoplasm | 3.6.3.8 | all3375 or all3245 | -
RT0055 | H+ <-> Ca2+ | vegetative cell cytoplasm | - | all0626 | -
RT0056 | H+ <-> Na+ | vegetative cell cytoplasm | - | all2113 or all4620 or all5322 or all1303 or alr0656 or alr0091 or alr0252 or alr2264 or all4832 or all3567 | -
RT0057 | ATP + H2O -> ADP + Pi + Cu2+ | vegetative cell cytoplasm | 3.6.3.4 | all2004 or all3782 | -
RT0058 | ATP + H2O -> ADP + Pi + Molybdate | vegetative cell cytoplasm | 3.6.3.29 | alr5178 or alr2433 | -
RT0059 | ATP + H2O -> ADP + Pi + Fe3+ | vegetative cell cytoplasm | 3.6.3.30 | alr1382 and alr1383 and alr1384 | -
RT0060 | ATP + H2O -> ADP + Pi + Putrescine | vegetative cell cytoplasm | - | all5042 and all5043 and all5044 and alr0299 and alr1334 | - Closed in the default model.
RT0061 | ATP + H2O -> ADP + Pi + Spermidine | vegetative cell cytoplasm | - | all5042 and all5043 and all5044 and alr0299 and alr1334 | - Closed in the default model.
RT0065 | H+ [vegetative cell cytoplasm] <-> H+ [vegetative cell carboxysome] | several | - | - | -
RT0066 | O2 [vegetative cell cytoplasm] -> O2 [vegetative cell carboxysome] | several | - | - | -
RT0068 | D-Ribulose 1,5-bisphosphate [vegetative cell cytoplasm] -> D-Ribulose 1,5-bisphosphate [vegetative cell carboxysome] | several | - | - | -
RT0069 | 3-Phospho-D-glycerate [vegetative cell carboxysome] -> 3-Phospho-D-glycerate [vegetative cell cytoplasm] | several | - | - | -
RT0070 | 2-Phosphoglycolate [vegetative cell carboxysome] -> 2-Phosphoglycolate [vegetative cell cytoplasm] | several | - | - | -
RT0071 | H2O [vegetative cell cytoplasm] <-> H2O [vegetative cell lumen] | several | - | - | -
RT0072 | O2 [vegetative cell lumen] <-> O2 [vegetative cell cytoplasm] | several | - | - | -
RT0073 | Plastoquinone-9 [vegetative cell cytoplasm] -> Plastoquinone-9 [vegetative cell thylakoid] | several | - | - | -
RT0074 | H2O [vegetative cell periplasm] <-> H2O [vegetative cell cytoplasm] | several | - | - | -
RT0075 | O2 [vegetative cell periplasm] <-> O2 [vegetative cell cytoplasm] | several | - | - | -
RT0076 | Plastoquinone-9 [vegetative cell cytoplasm] -> Plastoquinone-9 [vegetative cell cytoplasmic membrane] | several | - | - | -
Boundary reactions, vegetative cell cytoplasm, closed by default: NH3.
Boundary reactions, vegetative cell cytoplasm, leaves the system: Dialurate; Methanol; Formate; CO2; 5-Deoxy-D-ribose; S-Methyl-5-thio-D-ribulose 1-phosphate; CO.
Boundary reactions, vegetative cell thylakoid, enters the system: Photon.
Boundary reactions, vegetative cell cytoplasm, both ways: H+; O2; H2O.

Genes: all7601, all0388, all1100, all2147, all2235, all2609, all2618, all4923, all0543, alr2176, alr2186, alr2210, alr2212, alr2213, alr2583, alr2590, alr2593, alr2597, alr2627, alr3243, alr3938, alr4031, all0387, all2585, all2586, alr3240, alr4032, all0389, all2584, alr3241, alr4033, alr0397, alr0608, alr0609, alr0610, alr0611, all3333, all3334, all3335, all3035, alr1519, alr4164, alr4165, alr4166, alr4167, alr2877, alr2878, alr2879, alr2880, all2134, alr0986, alr3184, all0342, alr3026, alr3027, alr3429, alr1834, all1047, all1284, all1046, all2912, all1951, all1950, all1949, all1948, all1947, alr0990, alr0991, alr0992, all0322, all0321, all0320, all0126, alr1635, all1304, alr1633, alr1094, all0911, all0910, all0909, all0907, all0908, alr0543, all0830, all3575, all1748, all4246, all4243, all4245, all3151, all3154, all3153, all1800, all1802, alr4178, alr7622, alr3944, alr3943, alr3947, alr3945, alr3948, alr3946, alr3949, alr2118, alr2119, all5184, all1682, all3375, all3245, all0626, all2113, all4620, all5322, all1303, alr0656, alr0091, alr0252, alr2264, all4832, all3567, all2004, all3782, alr5178, alr2433, alr1382, alr1383, alr1384, all5042, all5043, all5044, alr0299, alr1334

Subsystem: Transport